Purine synthesis in Limosilactobacillus reuteri CF48-3A
Subsystem of Lactobacillus_reuteri_CF48_3A_ (opencobra/cobratoolbox), a genome-scale metabolic model of Limosilactobacillus reuteri CF48-3A. It holds 11 reactions and 13 genes.

1. adenylsuccinate lyase (ADSL1r), EC 4.3.2.2
   N6-(1,2-Dicarboxyethyl)-AMP <-> AMP + Fumarate  (cytosol)
   Genes: 525341.3.peg.1726

2. adenylosuccinate lyase (ADSL2r), EC 4.3.2.2
   (S)-2-[5-Amino-1-(5-phospho-D-ribosyl)imidazole-4-carboxamido]succinate <-> Fumarate + 5-Amino-1-(5-Phospho-D-ribosyl)imidazole-4-carboxamide  (cytosol)
   Genes: 525341.3.peg.1726

3. phosphoribosylaminoimidazolecarboxamide formyltransferase (AICART), EC 2.1.2.3
   5-Amino-1-(5-Phospho-D-ribosyl)imidazole-4-carboxamide + 10-Formyltetrahydrofolate <-> 5-Formamido-1-(5-phospho-D-ribosyl)imidazole-4-carboxamide + 5,6,7,8-Tetrahydrofolate  (cytosol)
   Genes: 525341.3.peg.1718

4. IMP cyclohydrolase (IMPC), EC 2.1.2.3, 3.5.4.10
   H2O + IMP <-> 5-Formamido-1-(5-phospho-D-ribosyl)imidazole-4-carboxamide  (cytosol)
   Genes: 525341.3.peg.1718

5. glutamine phosphoribosyldiphosphate amidotransferase (GLUPRT), EC 2.4.2.14
   H2O + L-glutamine + 5-Phospho-alpha-D-ribose 1-diphosphate -> Diphosphate + L-glutamate(1-) + 5-Phospho-beta-D-ribosylamine  (cytosol)
   Genes: 525341.3.peg.1721

6. phosphoribosylglycinamide synthetase (PRAGS)
   ATP + Glycine + 5-Phospho-beta-D-ribosylamine -> H+ + phosphate + ADP + N1-(5-Phospho-D-ribosyl)glycinamide  (cytosol)
   Genes: 525341.3.peg.1717

7. phosphoribosylglycinamide formyltransferase, irreversible (GARFTi)
   10-Formyltetrahydrofolate + N1-(5-Phospho-D-ribosyl)glycinamide -> H+ + 5,6,7,8-Tetrahydrofolate + N2-Formyl-N1-(5-phospho-D-ribosyl)glycinamide  (cytosol)
   Genes: 525341.3.peg.1719

8. phosphoribosylformylglycinamidine synthase (PRFGS), EC 6.3.5.3
   H2O + ATP + L-glutamine + N2-Formyl-N1-(5-phospho-D-ribosyl)glycinamide -> H+ + phosphate + L-glutamate(1-) + ADP + 2-(Formamido)-N1-(5-phospho-D-ribosyl)acetamidine  (cytosol)
   Genes: 525341.3.peg.1722 or (525341.3.peg.1723 and 525341.3.peg.1724)

9. phosphoribosylaminoimidazole synthase (PRAIS), EC 6.3.3.1
   ATP + 2-(Formamido)-N1-(5-phospho-D-ribosyl)acetamidine -> 2 H+ + phosphate + 5-amino-1-(5-phospho-D-ribosyl)imidazole + ADP  (cytosol)
   Genes: 525341.3.peg.1720

10. Phosphoribosylaminoimidazole carboxylase (AIRC4)
   5-amino-1-(5-phospho-D-ribosyl)imidazole + ATP + Bicarbonate -> H+ + phosphate + 5-amino-1-(5-phospho-D-ribosyl)imidazole-4-carboxylate + ADP  (cytosol)
   Genes: (525341.3.peg.1727 or 525341.3.peg.1948) and 525341.3.peg.1728

11. phosphoribosylaminoimidazolesuccinocarboxamide synthase (PRASCSi), EC 6.3.2.6
   5-amino-1-(5-phospho-D-ribosyl)imidazole-4-carboxylate + ATP + L-aspartate(1-) -> H+ + phosphate + ADP + (S)-2-[5-Amino-1-(5-phospho-D-ribosyl)imidazole-4-carboxamido]succinate  (cytosol)
   Genes: 525341.3.peg.1725

Genes: 525341.3.peg.1726, 525341.3.peg.1718, 525341.3.peg.1727, 525341.3.peg.1948, 525341.3.peg.1728, 525341.3.peg.1719, 525341.3.peg.1721, 525341.3.peg.1717, 525341.3.peg.1720, 525341.3.peg.1725, 525341.3.peg.1722, 525341.3.peg.1723, 525341.3.peg.1724